Shewanella_sp_NWS_MAG_00001_testmultiplegenomes (TheMEMOLab/SalmonMicrobialGenomeAtlas_SMGA): Glycerolipid metabolism
Organism: an organism or community that the file does not name
4 reactions and 8 genes.
The model file names no subsystems; reactions are grouped by the subsystem or pathway that their identifiers have in BiGG, VMH, KEGG or MetaCyc, so a group may be only a fragment of its pathway.

reaction | equation | compartment | EC | gene rule | PMID
R_rxn00615: ATP glycerol 3 phosphotransferase | ATP + Glycerol → H+ + ADP + Glycerol 3-phosphate | cytosol | 2.7.1.30 | Shewanella_sp._NWS_MAG_00001__testmultiplegenomes.RAST.CDS.584 | -
R_rxn00762: glycerol NAD plus 2 oxidoreductase | NAD+ + Glycerol ⇌ H+ + NADH + Dihydroxyacetone | cytosol | 1.1.1.6 | Shewanella_sp._NWS_MAG_00001__testmultiplegenomes.RAST.CDS.1195 | -
R_rxn00763: Glycerol NAD plus oxidoreductase | NAD+ + Glycerol ⇌ H+ + NADH + D-Glyceraldehyde | cytosol | 1.1.1.-, 1.1.1.1, 1.1.1.21 | Shewanella_sp._NWS_MAG_00001__testmultiplegenomes.RAST.CDS.3352 or Shewanella_sp._NWS_MAG_00001__testmultiplegenomes.RAST.CDS.2827 or Shewanella_sp._NWS_MAG_00001__testmultiplegenomes.RAST.CDS.1036 or Shewanella_sp._NWS_MAG_00001__testmultiplegenomes.RAST.CDS.2897 | -
R_rxn01286: D Glyceraldehyde NAD plus oxidoreductase | H2O + NAD+ + D-Glyceraldehyde → 2 H+ + NADH + glyc_R | cytosol | 1.2.1.3 | Shewanella_sp._NWS_MAG_00001__testmultiplegenomes.RAST.CDS.1982 or Shewanella_sp._NWS_MAG_00001__testmultiplegenomes.RAST.CDS.3109 | -

Genes: Shewanella_sp._NWS_MAG_00001__testmultiplegenomes.RAST.CDS.584, Shewanella_sp._NWS_MAG_00001__testmultiplegenomes.RAST.CDS.1195, Shewanella_sp._NWS_MAG_00001__testmultiplegenomes.RAST.CDS.3352, Shewanella_sp._NWS_MAG_00001__testmultiplegenomes.RAST.CDS.2827, Shewanella_sp._NWS_MAG_00001__testmultiplegenomes.RAST.CDS.1036, Shewanella_sp._NWS_MAG_00001__testmultiplegenomes.RAST.CDS.2897, Shewanella_sp._NWS_MAG_00001__testmultiplegenomes.RAST.CDS.1982, Shewanella_sp._NWS_MAG_00001__testmultiplegenomes.RAST.CDS.3109